One subsystem of 1217648.3 (emmamglass/ProbioticsAndWomensHealth), a genome-scale metabolic model of Acinetobacter beijerinckii CIP 110307: 16 reactions and 16 genes.
The model file names no subsystems; reactions are grouped by the subsystem or pathway that their identifiers have in BiGG, VMH, KEGG or MetaCyc, so a group may be only a fragment of its pathway.
The model names genes by KEGG entries, such as ful:C4N20_06915. These are probably homologs, not this organism's own genes.

- H2O + GTP -> Formamidopyrimidine nucleoside triphosphate + H+ in the cytosol. Gtp 8,9-Hydrolase (EC 3.5.4.16), encoded by ful:C4N20_06915 or ajn:BVL33_12515 or ahl:AHTJS_06145.
- H2O + Formamidopyrimidine nucleoside triphosphate <-> 2,5-Diaminopyrimidine nucleoside triphosphate + Formate + H+ in the cytosol. Formamidopyrimidine Nucleoside Triphosphate Amidohydrolase (EC 3.5.4.16), encoded by ful:C4N20_06915 or ajn:BVL33_12515 or ahl:AHTJS_06145.
- 2,5-Diaminopyrimidine nucleoside triphosphate <-> 2,5-Diamino-6-(5'-triphosphoryl-3',4'-trihydroxy-2'-oxopentyl)- amino-4-oxopyrimidine in the cytosol. 2,5-Diaminopyrimidine Nucleoside Triphosphate Mutase (EC 3.5.4.16), encoded by ful:C4N20_06915 or ajn:BVL33_12515 or ahl:AHTJS_06145.
- 2,5-Diamino-6-(5'-triphosphoryl-3',4'-trihydroxy-2'-oxopentyl)- amino-4-oxopyrimidine -> 7,8-Dihydroneopterin 3'-triphosphate + H2O in the cytosol. 2-Amino-4-Hydroxy-6-(Erythro-1,2,3-Trihydroxypropyl) Dihydropteridine Triphosphate Hydrolase (EC 3.5.4.16), encoded by ful:C4N20_06915 or ajn:BVL33_12515 or ahl:AHTJS_06145.
- 3 H2O + 7,8-Dihydroneopterin 3'-triphosphate -> Dihydroneopterin + 3 Phosphate + 2 H+ in the cytosol. 2-Amino-4-Hydroxy-6-(Erythro-1,2,3-Trihydroxypropyl) Dihydropteridine Triphosphate Phosphohydrolase (Alkaline Optimum) (EC 3.1.3.1), encoded by ads:FPL17_00365 or llm:llmg_1854.
- Dihydroneopterin <-> Glycolaldehyde + 6-hydroxymethyl dihydropterin in the cytosol. Dihydroneopterin Aldolase (EC 4.1.2.25), encoded by ads:FPL17_03520.
- 6-hydroxymethyl dihydropterin + ATP <-> 2-Amino-4-hydroxy-6-hydroxymethyl-7-8-dihydropteridinediphosphate + AMP + 2 H+ in the cytosol. 2-amino-4-hydroxy-6-hydroxymethyldihydropteridine diphosphokinase (EC 2.7.6.3), encoded by ads:FPL17_03525 or ahl:AHTJS_13205.
- ABEE + 2-Amino-4-hydroxy-6-hydroxymethyl-7-8-dihydropteridinediphosphate -> Dihydropteroate + PPi in the cytosol. (2-amino-4-hydroxy-7,8-dihydropteridin-6-yl)methyl-diphosphate:4-aminobenzoate 2-amino-4-hydroxydihydropteridine-6-methenyltransferase (EC 2.5.1.15), encoded by ads:FPL17_00095.
- ABEE + 6-hydroxymethyl dihydropterin <-> H2O + Dihydropteroate in the cytosol. 2-Amino-4-hydroxy-6-hydroxymethyl-7,8-dihydropteridine:4- (EC 2.5.1.15), encoded by ads:FPL17_00095.
- ATP + L-Glutamate + Dihydropteroate -> ADP + Phosphate + H+ + Dihydrofolate in the cytosol. 7,8-dihydrofolate synthetase (EC 6.3.2.12, 6.3.2.17), encoded by ads:FPL17_17835.
- 7,8-Dihydroneopterin 3'-triphosphate <-> 6-Pyruvoyltetrahydropterin + Triphosphate in the cytosol. 2-Amino-4-Hydroxy-6-(Erythro-1,2,3-Trihydroxypropyl) Dihydropteridine Triphosphate Lyase (EC 4.2.3.12), encoded by ads:FPL17_04255.
- H2O + 7,8-Dihydroneopterin 3'-triphosphate <-> 2-amino-4-oxo-3,4,5,6,7,8-hexahydropteridine-6-carboxylate + H+ + Acetaldehyde + Triphosphate in the cytosol. 7,8-Dihydroneopterin 3'-Triphosphate Acetaldehyde-Lyase (6-Carboxy-5,6,7,8-Tetrahydropterin And Triphosphate-Forming) (EC 4.1.2.50), encoded by ads:FPL17_04255.
- 2-amino-4-oxo-4,7-dihydro-3H-pyrrolo[2,3-d]pyrimidine-5-carboxylate + ATP + NH3 -> 7-Cyano-7-deazaguanine + H2O + ADP + Phosphate + H+ in the cytosol. 7-carboxy-7-carbaguanine:ammonia ligase (ADP-forming) (EC 6.3.4.20), encoded by ajn:BVL33_06990.
- L-Glutamine + Chorismate <-> L-Glutamate + ADC in the cytosol. Aminodeoxychorismate Synthase (EC 2.6.1.85), encoded by ads:FPL17_10945 or rha:RHA1_ro06665.
- ADC -> Pyruvate + ABEE + H+ in the cytosol. Aminodeoxychorismate Lyase (EC 4.1.3.38), encoded by ads:FPL17_08155.
- H2O + GTP -> 8-amino-2,12,12-trihydroxy-4,4a,5a,6,9,10,11,11a,12,12a-decahydro-[1,3,2]dioxaphosphinino[4',5':5,6]pyrano[3,2-g]pteridine 2-oxide + PPi + H+ in the cytosol. Molybdenum Cofactor Biosynthesis Protein 1 (EC 4.1.99.18), encoded by ajn:BVL33_09165.

Subsystem: Folate biosynthesis